Galactose metabolism in Fusobacterium ulcerans
Subsystem of 861.5 (emmamglass/PATHGENN), a genome-scale metabolic model of Fusobacterium ulcerans. It holds 14 reactions and 20 genes.
The model file names no subsystems; reactions are grouped by the subsystem or pathway that their identifiers have in BiGG, VMH, KEGG or MetaCyc, so a group may be only a fragment of its pathway.
Identifiers like ful:C4N20_01565 are KEGG genes, often of other species, which seem to stand in for this genome's matching genes.

reaction | equation | compartment | EC | gene rule | PMID
4-epimerase | UDP-glucose <=> UDP-galactose | cytosol | 5.1.3.2 | ful:C4N20_01565 or ful:C4N20_09360 | -
UDPglucose:alpha-D-galactose-1-phosphate uridylyltransferase | D-Galactose 1-phosphate + UDP-glucose <=> UDP-galactose + Glucose-1-phosphate | cytosol | 2.7.7.12 | ful:C4N20_09365 | -
D-Galactonate hydro-lyase | D-Galactonate => 2-Dehydro-3-deoxy-D-galactonate + H2O | cytosol | 4.2.1.6 | ful:C4N20_08850 | -
ATP:2-dehydro-3-deoxy-galactonokinase | ATP + 2-Dehydro-3-deoxy-D-galactonate <=> ADP + H+ + 2-Dehydro-3-deoxy-D-galactonate 6-phosphate | cytosol | 2.7.1.178, 2.7.1.58 | ful:C4N20_08825 | -
Protein-N(pai)-phosphohistidine:sugar N(pai)-phosphotransferase | Dulcose + Protein N-pros-phosphohistidine <=> Galactitol 1-phosphate + Protein histidine | cytosol | 2.7.1.69 | ful:C4N20_03395 or ful:C4N20_03390 or ful:C4N20_03400 | -
Galactitol-1-phosphate:NAD oxidoreductase | NAD + Galactitol 1-phosphate <=> D-Tagatose 6-phosphate + NADH + H+ | cytosol | 1.1.1.-, 1.1.1.251 | ful:C4N20_03410 | -
ATP:D-tagatose-6-phosphate 1-phosphotransferase | ATP + D-Tagatose 6-phosphate <=> ADP + H+ + D-Tagatose 1,6-biphosphate | cytosol | 2.7.1.11, 2.7.1.144, 2.7.1.56 | ful:C4N20_03420 or ful:C4N20_07350 or ful:C4N20_02745 | -
D-Tagatose 1,6-Bisphosphate D-Glyceraldehyde-3-Phosphate-Lyase (Glycerone-Phosphate-Forming) | D-Tagatose 1,6-biphosphate <=> Glycerone-phosphate + Glyceraldehyde3-phosphate | cytosol | 4.1.2.40 | sus:Acid_1436 or ful:C4N20_03425 or ful:C4N20_07345 | -
CTP:D-Tagatose 6-phosphate 1-phosphotransferase | CTP + D-Tagatose 6-phosphate <=> H+ + CDP + D-Tagatose 1,6-biphosphate | cytosol | 2.7.1.11 | ful:C4N20_02745 | -
ITP:D-Tagatose 6-phosphate 1-phosphotransferase | ITP + D-Tagatose 6-phosphate <=> H+ + IDP + D-Tagatose 1,6-biphosphate | cytosol | 2.7.1.11 | ful:C4N20_02745 | -
UTP:D-Tagatose 6-phosphate 1-phosphotransferase | UTP + D-Tagatose 6-phosphate <=> UDP + H+ + D-Tagatose 1,6-biphosphate | cytosol | 2.7.1.11 | ful:C4N20_02745 | -
Protein-N(pai)-phosphohistidine:sugar N(pai)-phosphotransferase | beta-Lactose + Protein N-pros-phosphohistidine <=> Lactose-6-phosphate + Protein histidine | cytosol | 2.7.1.69 | lra:LRHK_640 or sri:SELR_04240 or avs:AWM76_08810 | -
Protein-N(Pai)-Phosphohistidine:D-Galactosamine N(Pai)-Phosphotransferase | D-Chondrosamine + Protein N-pros-phosphohistidine <=> D-Galactosamine 6-phosphate + Protein histidine | cytosol | 2.7.1.69 | ppe:PEPE_0171 | -
ATP:D-galactose 1-phosphotransferase | Galactose + ATP <=> ADP + H+ + D-Galactose 1-phosphate | cytosol | 2.7.1.6 | ful:C4N20_09370 | -